Lactobacillus plantarum strain RI-203 (Tjmoutinho/Lactobacillus), a genome-scale metabolic model of Lactiplantibacillus plantarum: subsystems with one or two reactions
The model file names no subsystems; reactions are grouped by the subsystem or pathway that their identifiers have in BiGG, VMH, KEGG or MetaCyc, so a group may be only a fragment of its pathway.

Biosynthesis of siderophore group nonribosomal peptides
1. Isochorismate pyruvate-hydrolase (rxn02177_c), EC 3.3.2.1
   H2O + Isochorismate -> Pyruvate + 2,3-Dihydroxy-2,3-dihydrobenzoate  (cytosol)
   Genes: 1590_._623_._peg_._1380

Limonene and pinene degradation
1. trans-2-Methyl-5-isopropylhexa-2,5-dienal dehydrogenase (rxn04271_c), EC 1.2.1.-
   H2O + NAD + trans-2-Methyl-5-isopropylhexa-2,5-dienal <-> NADH + 2 H+ + trans-2-Methyl-5-isopropylhexa-2,5-dienoic acid  (cytosol)
   Genes: 1590_._623_._peg_._2566
2. cis-2-Methyl-5-isopropylhexa-2,5-dienal dehydrogenase (rxn04270_c), EC 1.2.1.-
   H2O + NAD + cis-2-Methyl-5-isopropylhexa-2,5-dienal <-> NADH + 2 H+ + cis-2-Methyl-5-isopropylhexa-2,5-dienoic acid  (cytosol)
   Genes: 1590_._623_._peg_._2566

S-adenosyl-L-methionine cycle I
1. S-ribosylhomocysteine lyase (rxn05958_c), EC 4.4.1.21
   S-Ribosylhomocysteine -> Homocysteine + 4-5-dihydroxy-2-3-pentanedione  (cytosol)
   Genes: 1590_._623_._peg_._149

superpathway of purines degradation in plants
1. Guanosine aminohydrolase (rxn01547_c), EC 3.5.4.15
   H2O + H+ + Guanosine <-> NH3 + Xanthosine  (cytosol)
   Genes: 1590_._623_._peg_._2581

homospermidine biosynthesis
1. Spermidine:putrescine 4-aminobutyltransferase (propane-1,3-diamine-forming) (rxn01405_c), EC 2.5.1.44, 2.5.1.45
   Putrescine + Spermidine <-> 1,3-Propanediamine + Homospermidine  (cytosol)
   Genes: 1590_._623_._peg_._3159

(aminomethyl)phosphonate degradation
1. diphosphate phosphohydrolase (rxn00001_c), EC 3.6.1.1
   H2O + PPi -> 2 Phosphate + H+  (cytosol)
   Genes: 1590_._623_._peg_._1217

Tropane, piperidine and pyridine alkaloid biosynthesis
1. Putrescine:putrescine 4-aminobutyltransferase (ammonia-forming) (rxn00015_c), EC 2.5.1.44
   2 Putrescine <-> NH3 + Homospermidine  (cytosol)
   Genes: 1590_._623_._peg_._3159

Ascorbate and aldarate metabolism
1. galactarate hydro-lyase (5-dehydro-4-deoxy-D-glucarate-forming) (rxn03887_c), EC 4.2.1.42
   D-Mucic acid -> H2O + 5-Dehydro-4-deoxy-D-glucarate  (cytosol)
   Genes: 1590_._623_._peg_._2727 or 1590_._623_._peg_._2731 or 1590_._623_._peg_._2740
2. rxn07493 (rxn07493_c), EC 2.7.7.-, 2.7.7.69
   Phosphate + H+ + GDP-L-galactose <-> GDP + L-Galactose 1-phosphate  (cytosol)
   Genes: 1590_._623_._peg_._1187

2-deoxy-D-glucose 6-phosphate degradation
1. 2-deoxy-D-gluconate 3-dehydrogenase (rxn02842_c), EC 1.1.1.125
   NAD + 2-Deoxy-D-gluconate <-> NADH + H+ + 3-Dehydro-2-deoxy-D-gluconate  (cytosol)
   Genes: 1590_._623_._peg_._2295

Inositol phosphate metabolism
1. 1D-myo-Inositol 1-phosphate phosphohydrolase (rxn00881_c), EC 3.1.3.25
   H2O + Inositol 1-phosphate -> Phosphate + L-Inositol  (cytosol)
   Genes: 1590_._623_._peg_._1152
2. 1D-myo-Inositol 4-phosphate phosphohydrolase (rxn00882_c), EC 3.1.3.25
   H2O + Inositol 4-phosphate -> Phosphate + L-Inositol  (cytosol)
   Genes: 1590_._623_._peg_._1152

pyruvate fermentation to opines
1. N-(D-1-carboxyethyl)-beta-alanine:NAD+ oxidoreductase (beta-alanine-forming) (rxn00655_c), EC 1.5.1.26
   H2O + NAD + beta-Alanopine <-> NADH + Pyruvate + H+ + beta-Alanine  (cytosol)
   Genes: 1590_._623_._peg_._1191

L-proline biosynthesis II (from arginine)
1. L-Citrulline N5-carbamoyldihydrolase (rxn00465_c), EC 3.5.1.20
   H2O + 2 H+ + Citrulline <-> CO2 + NH3 + Ornithine  (cytosol)
   Genes: 1590_._623_._peg_._1636 or 1590_._623_._peg_._2191 or 1590_._623_._peg_._2565 or 1590_._623_._peg_._824

poly(ribitol phosphate) wall teichoic acid biosynthesis I (B. subtilis)
1. UDP-N-acetyl-D-mannosamine:N-acetyl-beta-D-glucosaminyldiphosphoundecaprenol beta-1,4-N-acetylmannosaminyltransferase (rxn03852_c), EC 2.4.1.187
   UDP-N-acetyl-D-mannosamine + Undecaprenyl diphospho N-acetyl-glucosamine <-> UDP + N-Acetyl-beta-D-mannosaminyl-1,4-N-acetyl-D- glucosaminyldiphosphoundecaprenol  (cytosol)
   Genes: 1590_._623_._peg_._12

fructan biosynthesis
1. sucrose:sucrose 1'-beta-D-fructosyltransferase (rxn00012_c), EC 2.4.1.99
   2 Sucrose <-> D-Glucose + 1F-beta-D-Fructosylsucrose  (cytosol)
   Genes: 1590_._623_._peg_._13 or 1590_._623_._peg_._3048

glycerol degradation I
1. glycerol transport in/out via diffusion reversible (rxn05581_c)
   Glycerol [cytosol] <-> Glycerol [extracellular]
   Genes: 1590_._623_._peg_._2239 or 1590_._623_._peg_._2463 or 1590_._623_._peg_._2715 or 1590_._623_._peg_._858 or 1590_._623_._peg_._911

citrate lyase activation
1. ATP:3'-dephospho-CoA 5-triphosphoribosyltransferase (rxn09320_c), EC 2.4.2.52, 2.7.8.25
   ATP + Dephospho-CoA <-> Adenine + 2'-(5''-triphosphoribosyl)-3'-dephospho-CoA  (cytosol)
   Genes: 1590_._623_._peg_._566

Clavulanic acid biosynthesis
1. rxn03762 (rxn03762_c), EC 2.5.1.66
   L-Arginine + Glyceraldehyde3-phosphate <-> Phosphate + H+ + L-N2-(2-Carboxyethyl)arginine  (cytosol)
   Genes: 1590_._623_._peg_._2489 or 1590_._623_._peg_._578

Synthesis and degradation of ketone bodies
1. acetyl-CoA:acetoacetyl-CoA C-acetyltransferase (thioester-hydrolysing, carboxymethyl-forming) (rxn01454_c), EC 2.3.3.10, 4.1.3.5
   H2O + Acetyl-CoA + Acetoacetyl-CoA -> CoA + H+ + HMG-CoA  (cytosol)
   Genes: 1590_._623_._peg_._1081

Arachidonic acid metabolism
1. Glutathione: 15-HPETE oxidoreductase (rxn04841_c), EC 1.11.1.9
   2 GSH + 15(S)-HPETE <-> H2O + Oxidized glutathione + 15(S)-HETE  (cytosol)
   Genes: 1590_._623_._peg_._2330
2. Glutathione: 5-HPETE oxidoreductase (rxn04840_c), EC 1.11.1.9
   2 GSH + 5(S)-HPETE <-> H2O + Oxidized glutathione + 5-HETE  (cytosol)
   Genes: 1590_._623_._peg_._2330

Ether lipid metabolism
1. rxn07261 (rxn07261_c), EC 2.7.8.1
   CMP + 2 H+ + Plasmenylethanolamine <-> CDPethanolamine + 1-Alkenyl-2-acylglycerol  (cytosol)
   Genes: 1590_._623_._peg_._1828
2. CDPethanolamine:1-alkyl-2-acylglycerol ethanolaminephosphotransferase (rxn07100_c), EC 2.7.8.1
   CDPethanolamine + 1-Alkyl-2-acylglycerol <-> CMP + 2 H+ + 1-Alkyl-2-acylglycerophosphoethanolamine  (cytosol)
   Genes: 1590_._623_._peg_._1828

Lipoic acid metabolism
1. ATP:lipoate adenylyltransferase (rxn07584_c), EC 2.7.7.63
   ATP + Lipoate <-> PPi + Lipoyl-AMP  (cytosol)
   Genes: 1590_._623_._peg_._3082 or 1590_._623_._peg_._3152

succinoglycan biosynthesis
1. UDP galactose:undecaprenyl-phosphate galactose phosphotransferase (rxn01119_c), EC 2.7.8.6
   UDP-galactose + Undecaprenylphosphate <-> UMP + alpha-D-Galactosyl-diphosphoundecaprenol  (cytosol)
   Genes: 1590_._623_._peg_._1116 or 1590_._623_._peg_._1514 or 1590_._623_._peg_._2736

Polycyclic aromatic hydrocarbon degradation
1. rxn03921 (rxn03921_c), EC 1.2.1.-
   H2O + NAD + 1-Hydroxy-2-naphthaldehyde <-> NADH + 2 H+ + 1-Hydroxy-2-naphthoate  (cytosol)
   Genes: 1590_._623_._peg_._2566
2. 2-formylbenzoate:NAD+ oxidoreductase (rxn03915_c), EC 1.2.1.78
   H2O + NAD + o-Formylbenzoic acid <-> NADH + 2 H+ + Phthalate  (cytosol)
   Genes: 1590_._623_._peg_._2566

Chloroalkane and chloroalkene degradation
1. trans-3-Chloro-2-propene-1-ol:NAD+ oxidoreductase (rxn14054_c), EC 1.1.1.1
   NAD + trans-3-Chloro-2-propene-1-ol <-> NADH + H+ + 3-Chloroallyl aldehyde  (cytosol)
   Genes: 1590_._623_._peg_._1375 or 1590_._623_._peg_._1902 or 1590_._623_._peg_._2420 or 1590_._623_._peg_._2906 or 1590_._623_._peg_._746
2. cis-3-Chloro-2-propene-1-ol:NAD+ oxidoreductase (rxn14089_c), EC 1.1.1.1
   NAD + cis-3-Chloro-2-propene-1-ol <-> NADH + H+ + cis-3-Chloroallyl aldehyde  (cytosol)
   Genes: 1590_._623_._peg_._1375 or 1590_._623_._peg_._1902 or 1590_._623_._peg_._2420 or 1590_._623_._peg_._2906 or 1590_._623_._peg_._746

Flavone and flavonol biosynthesis
1. S-Adenosyl-L-methionine:5,7,4'-trihydroxyflavone 4'-O-methyltransferase (rxn02548_c), EC 2.1.1.75
   S-Adenosyl-L-methionine + Apigenin <-> S-Adenosyl-homocysteine + H+ + Acacetin  (cytosol)
   Genes: 1590_._623_._peg_._1343 or 1590_._623_._peg_._2007

Butanoate metabolism
1. (R)-Acetoin racemase (rxn02115_c), EC 5.1.2.4
   ACTN <-> (S)-Acetoin  (cytosol)
   Genes: 1590_._623_._peg_._1412

rubber biosynthesis
1. Farnesyl diphosphate:Isopentenyl diphosphate farnesyl cistransferase (rxn03843_c), EC 2.5.1.-
   Isopentenyldiphosphate + Farnesyldiphosphate -> PPi + H+ + trans,trans,cis-Geranylgeranyl diphosphate  (cytosol)
   Genes: 1590_._623_._peg_._1067

Nitrogen metabolism
1. nitrite:NADP+ oxidoreductase (rxn00572_c), EC 1.7.1.2, 1.7.1.3
   H2O + NADP + Nitrite <-> NADPH + H+ + Nitrate  (cytosol)
   Genes: 1590_._623_._peg_._2091

sophoraflavanone G biosynthesis
1. dimethylallyl-diphosphate:leachianone-G 2''-dimethylallyltransferase (rxn14090_c), EC 2.5.1.71
   DMAPP + Leachianone G <-> PPi + H+ + Sophoraflavanone G  (cytosol)
   Genes: 1590_._623_._peg_._1452

galactitol degradation
1. galactitol-1-phosphate:NAD+ oxidoreductase (rxn03489_c), EC 1.1.1.251
   NAD + Galactitol 1-phosphate <-> NADH + L-Tagatose 6-phosphate  (cytosol)
   Genes: 1590_._623_._peg_._1645

glycerol degradation V
1. Phosphoenolpyruvate:glycerone phosphotransferase (rxn00745_c), EC 2.7.1.121
   Phosphoenolpyruvate + Glycerone <-> Pyruvate + Glycerone-phosphate  (cytosol)
   Genes: 1590_._623_._peg_._910 or 1590_._623_._peg_._910 or 1590_._623_._peg_._909 or (1590_._623_._peg_._907 or 1590_._623_._peg_._908)

Fatty Acid Degradation
1. primary_alcohol:NAD+ oxidoreductase (rxn05871_c), EC 1.1.1.1, 1.1.1.71
   NAD + 1-Alcohol <-> NADH + H+ + RCHO  (cytosol)
   Genes: 1590_._623_._peg_._1375 or 1590_._623_._peg_._1902 or 1590_._623_._peg_._2420 or 1590_._623_._peg_._2906 or 1590_._623_._peg_._746
2. Acetyl-CoA:acetyl-CoA C-acetyltransferase (rxn00178_c), EC 2.3.1.9
   2 Acetyl-CoA -> CoA + Acetoacetyl-CoA  (cytosol)

heterolactic fermentation
1. rxn11040 (rxn11040_c), EC 1.1.1.343, 1.1.1.44
   NAD + 6-Phospho-D-gluconate <-> NADH + CO2 + D-Ribulose5-phosphate  (cytosol)
   Genes: 1590_._623_._peg_._1495 or 1590_._623_._peg_._2775

ATP biosynthesis
1. F(1)-ATPase (rxn10042_c), EC 3.6.3.14, 7.1.2.2
   ADP [cytosol] + Phosphate [cytosol] + 4 H+ [extracellular] <-> H2O [cytosol] + ATP [cytosol] + 3 H+ [cytosol]
   Genes: 1590_._623_._peg_._574 and 1590_._623_._peg_._575 and 1590_._623_._peg_._576 and 1590_._623_._peg_._577

D-Alanine metabolism
1. alanine racemase (rxn00283_c), EC 5.1.1.1
   L-Alanine <-> D-Alanine  (cytosol)
   Genes: 1590_._623_._peg_._2501 or 1590_._623_._peg_._2790
2. D-AlanineD-Alanine ligase (ADP-forming) (rxn00851_c), EC 6.3.2.4
   ATP + 2 D-Alanine -> ADP + Phosphate + H+ + Ala-Ala  (cytosol)

Citrate cycle (TCA cycle)
1. (S)-malate hydro-lyase (fumarate-forming) (rxn00799_c), EC 4.2.1.2
   L-Malate <-> H2O + Fumarate  (cytosol)
   Genes: 1590_._623_._peg_._442

Lipopolysaccharide biosynthesis
1. CTP:3-deoxy-D-manno-octulosonate cytidylyltransferase (rxn02405_c), EC 2.7.7.38
   CTP + KDO -> PPi + H+ + CMP-KDO  (cytosol)
   Genes: 1590_._623_._peg_._1066

superpathway of methylglyoxal degradation
1. D-lactate dehydrogenase (rxn08783_c), EC 1.1.-.-, 1.1.2.4, 1.1.5.-
   D-Lactate + Ubiquinone-8 -> Pyruvate + Ubiquinol-8  (cytosol)
   Genes: 1590_._623_._peg_._1073 or 1590_._623_._peg_._236

aerobic respiration I (cytochrome c)
1. dihydronicotinamide adenine dinucleotide-coenzyme Q reductase (rxn08975_c), EC 1.6.5.2, 1.6.5.3, 1.6.5.9
   NADH + H+ + Ubiquinone-8 -> NAD + Ubiquinol-8  (cytosol)
   Genes: 1590_._623_._peg_._2403

dibenzothiophene desulfurization
1. 2'-hydroxybiphenyl-2-sulfinate sulfohydrolase (rxn05060_c), EC 3.13.1.3
   H2O + 2'-Hydroxybiphenyl-2-sulfinate <-> Sulfite + 2-Biphenylol  (cytosol)
   Genes: 1590_._623_._peg_._914 or 1590_._623_._peg_._929 or 1590_._623_._peg_._932

lactose degradation II
1. 3-Ketolactose galactohydrolase (rxn03273_c), EC 3.2.1.23
   H2O + 3-Ketolactose <-> beta-D-Glucose + 3-Keto-beta-D-galactose  (cytosol)
   Genes: 1590_._623_._peg_._2266

Carotenoid biosynthesis
1. violaxanthin-neoxanthin isomerase (epoxide-opening) (rxn04757_c), EC 5.3.99.9
   Violaxanthin <-> Neoxanthin  (cytosol)
   Genes: 1590_._623_._peg_._2003 or 1590_._623_._peg_._37
2. violaxanthin-neoxanthin isomerase (epoxide-opening) (rxn04760_c), EC 5.3.99.9
   9'-cis-Neoxanthin <-> 9-cis-Violaxanthin  (cytosol)
   Genes: 1590_._623_._peg_._2003 or 1590_._623_._peg_._37

Cyanoamino acid metabolism
1. (Z)-phenylacetaldehyde-oxime hydro-lyase (rxn07454_c), EC 4.99.1.7
   (Z)-Phenylacetaldehyde oxime <-> H2O + Benzyl cyanide  (cytosol)
   Genes: 1590_._623_._peg_._2501

ophiobolin F biosynthesis
1. geranylgeranyl-diphosphate:isopentenyl-diphosphate transtransferase (rxn05287_c), EC 2.5.1.81
   Isopentenyldiphosphate + Geranylgeranyl diphosphate -> PPi + H+ + pendp  (cytosol)
   Genes: 1590_._623_._peg_._397 or 1590_._623_._peg_._398

Metabolism of xenobiotics by cytochrome P450
1. Trichloroethanol:NAD+ oxidoreductase (rxn04908_c), EC 1.1.1.1
   NADH + H+ + Chloral hydrate <-> H2O + NAD + Trichloroethanol  (cytosol)
   Genes: 1590_._623_._peg_._1375 or 1590_._623_._peg_._1902 or 1590_._623_._peg_._2420 or 1590_._623_._peg_._2906 or 1590_._623_._peg_._746

Glycosphingolipid biosynthesis - ganglio series
1. CMP-N-acetylneuraminate:alpha-N-acetylneuraminyl-2,3-beta-D-galactoside alpha-2,8-N-acetylneuraminyltransferase (rxn06735_c), EC 2.4.99.8
   CMP-N-acetylneuraminate + GM3 <-> CMP + H+ + GD3  (cytosol)
   Genes: 1590_._623_._peg_._1430
2. D-Galactosyl-N-acetyl-D-galactosaminyl-(N-acetylneuraminyl)-D- galactosyl-D-glucosylceramide galactohydrolase (rxn11612_c), EC 3.2.1.23
   H2O + GM1 <-> Galactose + GM2  (cytosol)
   Genes: 1590_._623_._peg_._2266

Benzoate degradation
1. 4-Carboxymuconolactone carboxy-lyase (rxn02483_c), EC 4.1.1.44
   H+ + 4-Carboxymuconolactone -> CO2 + 3-oxoadipate-enol-lactone  (cytosol)
   Genes: 1590_._623_._peg_._2888
2. 4-hydroxybenzoate,NADPH:oxygen oxidoreductase (1-hydroxylating, decarboxylating) (rxn00963_c), EC 1.14.13.64
   H2O + NADP + CO2 + Quinol -> NADPH + O2 + 2 H+ + 4-Hydroxybenzoate  (cytosol)

L-methionine salvage from L-homocysteine
1. S-methylmethionine homocysteine transmethylase (rxn08703_c), EC 2.1.1.10
   Homocysteine + S-Methyl-L-methionine <-> 2 L-Methionine + H+  (cytosol)
   Genes: 1590_._623_._peg_._2160

Zeatin biosynthesis
1. 2-Isopentenyl-diphosphate:ATP delta2-isopentenyltransferase (rxn07841_c), EC 2.5.1.-, 2.5.1.112
   ATP + DMAPP <-> PPi + H+ + Isopentenyl-ATP  (cytosol)
   Genes: 1590_._623_._peg_._2112
2. 2-Isopentenyl-diphosphate:ADP delta2-isopentenyltransferase (rxn07842_c), EC 2.5.1.-, 2.5.1.112
   ADP + DMAPP <-> PPi + H+ + Isopentenyl-ADP  (cytosol)
   Genes: 1590_._623_._peg_._2112

L-lysine biosynthesis V
1. rxn04658 (rxn04658_c), EC 1.2.1.-
   NADPH + H+ + N2-Acetyl-L-aminoadipyl-delta-phosphate -> NADP + Phosphate + N2-Acetyl-L-aminoadipate semialdehyde  (cytosol)
   Genes: 1590_._623_._peg_._2566

Sesquiterpenoid and triterpenoid biosynthesis
1. (2E,6E)-farnesyl-diphosphate lyase [(3E,6E)-alpha-farnesene-forming] (rxn14294_c), EC 4.2.3.46
   Farnesyldiphosphate <-> PPi + H+ + alpha-Farnesene  (cytosol)
   Genes: 1590_._623_._peg_._1053

Drug metabolism - other enzymes
1. 5-fluorouridine monophosphate:diphosphate phospho-alpha-D-ribosyl-transferase (rxn11759_c), EC 2.4.2.10
   PRPP + 5-FU <-> PPi + 5-Fluorouridine monophosphate  (cytosol)
   Genes: 1590_._623_._peg_._3091
2. 5'-deoxy-5-fluorocytidine aminohydrolase (rxn11749_c), EC 3.5.4.5
   H2O + H+ + 5'-Deoxy-5-fluorocytidine <-> NH3 + Doxifluridine  (cytosol)
   Genes: 1590_._623_._peg_._1433

Styrene degradation
1. AMID5 (rxn03839_c), EC 3.5.1.4
   H2O + Acrylamide -> NH3 + Acrylate  (cytosol)
   Genes: 1590_._623_._peg_._1570

C5-Branched dibasic acid metabolism
1. methyloxaloacetate carboxy-lyase (2-oxobutanoate-forming) (rxn00736_c), EC 4.1.1.3
   CO2 + 2-Oxobutyrate <-> H+ + Methyloxaloacetate  (cytosol)
   Genes: 1590_._623_._peg_._1309

Tyrosine metabolism
1. 4-Hydroxyphenylpyruvate:oxygen oxidoreductase (decarboxylating) (rxn00033_c), EC 1.2.3.13
   O2 + 2 p-hydroxyphenylpyruvate <-> 2 CO2 + 2 4-Hydroxyphenylacetate  (cytosol)
   Genes: 1590_._623_._peg_._1673 or 1590_._623_._peg_._1675 or 1590_._623_._peg_._216 or 1590_._623_._peg_._218 or 1590_._623_._peg_._3163
2. 3,4-Dihydroxyphenylethyleneglycol:NAD+ oxidoreductase (rxn03333_c), EC 1.1.1.1
   NAD + 3,4-Dihydroxyphenylethyleneglycol <-> NADH + H+ + 3,4-Dihydroxymandelaldehyde  (cytosol)
   Genes: 1590_._623_._peg_._1375 or 1590_._623_._peg_._1902 or 1590_._623_._peg_._2420 or 1590_._623_._peg_._2906 or 1590_._623_._peg_._746

sedoheptulose bisphosphate bypass
1. ATP:Sedoheptulose 7-phosphate 1-phosphotransferase (rxn01343_c), EC 2.7.1.11
   ATP + Sedoheptulose7-phosphate <-> ADP + H+ + Sedoheptulose 1,7-bisphosphate  (cytosol)
   Genes: 1590_._623_._peg_._936 or (1590_._623_._peg_._1763 or 1590_._623_._peg_._357)

pentose phosphate pathway (oxidative branch) I
1. D-glucose-6-phosphate:NADP+ 1-oxidoreductase (rxn00604_c), EC 1.1.1.363, 1.1.1.49
   NADP + D-glucose-6-phosphate <-> NADPH + H+ + 6-phospho-D-glucono-1-5-lactone  (cytosol)
   Genes: 1590_._623_._peg_._3124

superpathway of pentose and pentitol degradation
1. D-Arabinonate hydro-lyase (rxn02172_c), EC 4.2.1.5
   D-Arabinonate <-> H2O + 2-Dehydro-3-deoxy-D-xylonate  (cytosol)
   Genes: 1590_._623_._peg_._886

enterobacterial common antigen biosynthesis
1. UDP-N-acetyl-D-glucosamine:undecaprenyl-phosphate N-acetyl-D-glucosamine phosphotransferase (rxn08040_c), EC 2.7.8.33
   UDP-N-acetylglucosamine + Undecaprenylphosphate -> UMP + Undecaprenyl diphospho N-acetyl-glucosamine  (cytosol)

superpathway of ergosterol biosynthesis I
1. Squalene synthase (rxn04147_c), EC 2.5.1.21
   NADP + 2 PPi + H+ + Supraene -> NADPH + 2 Farnesyldiphosphate  (cytosol)

L-leucine degradation I
1. 4-methyl-2-oxopentanoate:NAD+ oxidoreductase (CoA-mehtylpropanoylating) (rxn01207_c), EC 1.2.1.25
   NAD + CoA + 4MOP -> NADH + CO2 + Isovaleryl-CoA  (cytosol)

L-isoleucine degradation I
1. (S)-3-methyl-2-oxopentanoate:NAD+ 2-oxidoreductase (CoA-methylbutanoylating) (rxn02269_c), EC 1.2.1.-, 1.2.1.25
   NAD + CoA + 3MOP -> NADH + CO2 + 2-Methylbutyryl-CoA  (cytosol)